lactis_Pelargonidin (AndrasHartmann/OptPipe): Cysteine Metabolism
Organism: Lactococcus lactis
4 reactions and 4 genes.

1. cystathionine b lyase, EC 4.4.1.8
   L_Cystathionine + H2O → L_Homocysteine + Ammonium + Pyruvate  (cytoplasm)
   Genes: llmg_1776

2. serine O acetyltransferase, EC 2.3.1.30
   Acetyl_CoA + L_Serine ⇌ O Acetyl L serine + Coenzyme_A  (cytoplasm)
   Genes: llmg_2042

3. cysteine synthase, EC 2.5.1.47, 2.5.1.65
   O Acetyl L serine + Hydrogen_sulfide → Acetate + L_Cysteine + H  (cytoplasm)
   Genes: llmg_0508 or llmg_1775

4. Tryptophanase L cysteine, EC 4.4.1.1, 4.4.1.28, 4.4.1.8
   L_Cysteine + H2O → Hydrogen_sulfide + Ammonium + Pyruvate  (cytoplasm)
   Genes: llmg_1776